ecModel_batch (SysBioChalmers/EnzymeConstrained_humanModels): Keratan sulfate degradation
Organism: Homo sapiens
76 reactions and 13 genes.
The model file names no subsystems; reactions are grouped by the subsystem or pathway that their identifiers have in BiGG, VMH, KEGG or MetaCyc, so a group may be only a fragment of its pathway.

1. HMR_7468
   core 6 + H2O → N-acetylglucosamine + Tn-antigen  (lysosome)
   Genes: CTSA or GALNS or GLB1 or NEU1

2. (No1) (HMR_7469No1)
   Tn-antigen [lysosome] + UDP [lysosome] + 1.70416e-05 prot_P17050 [extracellular] → L-serine [lysosome] + UDP-N-acetyl-D-galactosamine [lysosome]
   Genes: NAGA

3. N-Acetylgalactosaminidase, Alpha- (No1) (NAGA2lyNo1)
   H+ [lysosome] + Tn-antigen [lysosome] + UDP [lysosome] + 1.70416e-05 prot_P17050 [extracellular] → UDP-N-acetyl-D-galactosamine [lysosome] + Protein-Linked Serine Or Threonine Residue (O-Glycosylation Site) [lysosome]
   Genes: NAGA

4. (arm) (arm_HMR_7373)
   H2O + keratan sulfate I → pmet_HMR_7373  (extracellular)
   Genes: FUCA2 or FUCA1

5. (arm) (arm_HMR_7375)
   H2O + keratan sulfate I → pmet_HMR_7375  (lysosome)
   Genes: FUCA2 or FUCA1

6. (No1) (HMR_7376No1)
   H2O [lysosome] + keratan sulfate I, degradation product 1 [lysosome] + 1.06838e-06 prot_P20933 [extracellular] → L-asparagine [lysosome] + keratan sulfate I, degradation product 2 [lysosome]
   Genes: AGA

7. (No1) (HMR_7377No1)
   H2O [lysosome] + keratan sulfate I, degradation product 2 [lysosome] + 0.000131752 prot_Q8NFI3 [extracellular] → keratan sulfate I, degradation product 3 [lysosome] + N-acetylglucosamine [lysosome]
   Genes: ENGASE

8. (arm) (arm_HMR_7378)
   H2O + keratan sulfate I, degradation product 3 → pmet_HMR_7378  (lysosome)
   Genes: CTSA or GALNS or GLB1 or NEU1

9. (arm) (arm_HMR_7379)
   H2O + keratan sulfate I, degradation product 4 → pmet_HMR_7379  (lysosome)
   Genes: CTSA or GALNS or GLB1 or NEU1

10. (arm) (arm_HMR_7380)
   2 H2O + keratan sulfate I, degradation product 5 → pmet_HMR_7380  (lysosome)
   Genes: CTSA or GALNS or GLB1 or NEU1

11. (No1) (HMR_7381No1)
   H2O [lysosome] + keratan sulfate I, degradation product 6 [lysosome] + 0.000180766 prot_P15586 [extracellular] → keratan sulfate I, degradation product 7 [lysosome] + sulfate [lysosome]
   Genes: GNS

12. (arm) (arm_HMR_7383)
   2 H2O + keratan sulfate I, degradation product 7 → pmet_HMR_7383  (lysosome)
   Genes: HEXB or HEXD or HEXA

13. (arm) (arm_HMR_7382)
   3 H2O + keratan sulfate I, degradation product 6 → pmet_HMR_7382  (lysosome)
   Genes: HEXB or HEXD or HEXA

14. (arm) (arm_HMR_7384)
   H2O + keratan sulfate I, degradation product 8 → pmet_HMR_7384  (lysosome)
   Genes: CTSA or GALNS or GLB1 or NEU1

15. (No1) (HMR_7385No1)
   H2O [lysosome] + keratan sulfate I, degradation product 9 [lysosome] + 0.000180766 prot_P15586 [extracellular] → keratan sulfate I, degradation product 10 [lysosome] + sulfate [lysosome]
   Genes: GNS

16. (arm) (arm_HMR_7386)
   H2O + keratan sulfate I, degradation product 10 → pmet_HMR_7386  (lysosome)
   Genes: HEXB or HEXD or HEXA

17. (arm) (arm_HMR_7387)
   2 H2O + keratan sulfate I, degradation product 9 → pmet_HMR_7387  (lysosome)
   Genes: HEXB or HEXD or HEXA

18. (arm) (arm_HMR_7388)
   H2O + keratan sulfate I, degradation product 11 → pmet_HMR_7388  (lysosome)
   Genes: CTSA or GALNS or GLB1 or NEU1

19. (No1) (HMR_7389No1)
   H2O [lysosome] + keratan sulfate I, degradation product 12 [lysosome] + 0.000180766 prot_P15586 [extracellular] → keratan sulfate I, degradation product 13 [lysosome] + sulfate [lysosome]
   Genes: GNS

20. (arm) (arm_HMR_7390)
   H2O + keratan sulfate I, degradation product 13 → pmet_HMR_7390  (lysosome)
   Genes: HEXB or HEXD or HEXA

21. (arm) (arm_HMR_7391)
   2 H2O + keratan sulfate I, degradation product 12 → pmet_HMR_7391  (lysosome)
   Genes: HEXB or HEXD or HEXA

22. (arm) (arm_HMR_7392)
   H2O + keratan sulfate I, degradation product 14 → pmet_HMR_7392  (lysosome)
   Genes: CTSA or GALNS or GLB1 or NEU1

23. (No1) (HMR_7393No1)
   H2O [lysosome] + keratan sulfate I, degradation product 15 [lysosome] + 0.000180766 prot_P15586 [extracellular] → keratan sulfate I, degradation product 16 [lysosome] + sulfate [lysosome]
   Genes: GNS

24. (arm) (arm_HMR_7394)
   H2O + keratan sulfate I, degradation product 16 → pmet_HMR_7394  (lysosome)
   Genes: HEXB or HEXD or HEXA

25. (arm) (arm_HMR_7395)
   2 H2O + keratan sulfate I, degradation product 15 → pmet_HMR_7395  (lysosome)
   Genes: HEXB or HEXD or HEXA

26. (arm) (arm_HMR_7396)
   H2O + keratan sulfate I, degradation product 17 → pmet_HMR_7396  (lysosome)
   Genes: CTSA or GALNS or GLB1 or NEU1

27. (No1) (HMR_7397No1)
   H2O [lysosome] + keratan sulfate I, degradation product 18 [lysosome] + 0.000180766 prot_P15586 [extracellular] → keratan sulfate I, degradation product 19 [lysosome] + sulfate [lysosome]
   Genes: GNS

28. (arm) (arm_HMR_7399)
   H2O + keratan sulfate I, degradation product 19 → pmet_HMR_7399  (lysosome)
   Genes: HEXB or HEXD or HEXA

29. (arm) (arm_HMR_7398)
   2 H2O + keratan sulfate I, degradation product 18 → pmet_HMR_7398  (lysosome)
   Genes: HEXB or HEXD or HEXA

30. (arm) (arm_HMR_7400)
   H2O + keratan sulfate I, degradation product 20 → pmet_HMR_7400  (lysosome)
   Genes: CTSA or GALNS or GLB1 or NEU1

31. (No1) (HMR_7401No1)
   H2O [lysosome] + keratan sulfate I, degradation product 21 [lysosome] + 0.000180766 prot_P15586 [extracellular] → keratan sulfate I, degradation product 22 [lysosome] + sulfate [lysosome]
   Genes: GNS

32. (arm) (arm_HMR_7402)
   H2O + keratan sulfate I, degradation product 22 → pmet_HMR_7402  (lysosome)
   Genes: HEXB or HEXD or HEXA

33. (arm) (arm_HMR_7403)
   2 H2O + keratan sulfate I, degradation product 21 → pmet_HMR_7403  (lysosome)
   Genes: HEXB or HEXD or HEXA

34. (arm) (arm_HMR_7404)
   H2O + keratan sulfate I, degradation product 23 → pmet_HMR_7404  (lysosome)
   Genes: CTSA or GALNS or GLB1 or NEU1

35. (No1) (HMR_7405No1)
   H2O [lysosome] + keratan sulfate I, degradation product 24 [lysosome] + 0.000180766 prot_P15586 [extracellular] → keratan sulfate I, degradation product 25 [lysosome] + sulfate [lysosome]
   Genes: GNS

36. (arm) (arm_HMR_7406)
   H2O + keratan sulfate I, degradation product 25 → pmet_HMR_7406  (lysosome)
   Genes: HEXB or HEXD or HEXA

37. (arm) (arm_HMR_7407)
   2 H2O + keratan sulfate I, degradation product 24 → pmet_HMR_7407  (lysosome)
   Genes: HEXB or HEXD or HEXA

38. (arm) (arm_HMR_7408)
   H2O + keratan sulfate I, degradation product 26 → pmet_HMR_7408  (lysosome)
   Genes: CTSA or GALNS or GLB1 or NEU1

39. (No1) (HMR_7409No1)
   H2O [lysosome] + keratan sulfate I, degradation product 27 [lysosome] + 0.000180766 prot_P15586 [extracellular] → keratan sulfate I, degradation product 28 [lysosome] + sulfate [lysosome]
   Genes: GNS

40. (arm) (arm_HMR_7410)
   H2O + keratan sulfate I, degradation product 28 → pmet_HMR_7410  (lysosome)
   Genes: HEXB or HEXD or HEXA

41. (arm) (arm_HMR_7411)
   2 H2O + keratan sulfate I, degradation product 27 → pmet_HMR_7411  (lysosome)
   Genes: HEXB or HEXD or HEXA

42. (arm) (arm_HMR_7412)
   H2O + keratan sulfate I, degradation product 29 → pmet_HMR_7412  (lysosome)
   Genes: CTSA or GALNS or GLB1 or NEU1

43. (No1) (HMR_7413No1)
   H2O [lysosome] + keratan sulfate I, degradation product 30 [lysosome] + 0.000180766 prot_P15586 [extracellular] → keratan sulfate I, degradation product 31 [lysosome] + sulfate [lysosome]
   Genes: GNS

44. (arm) (arm_HMR_7414)
   H2O + keratan sulfate I, degradation product 31 → pmet_HMR_7414  (lysosome)
   Genes: HEXB or HEXD or HEXA

45. (arm) (arm_HMR_7415)
   2 H2O + keratan sulfate I, degradation product 30 → pmet_HMR_7415  (lysosome)
   Genes: HEXB or HEXD or HEXA

46. (arm) (arm_HMR_7416)
   H2O + keratan sulfate I, degradation product 32 → pmet_HMR_7416  (lysosome)
   Genes: CTSA or GALNS or GLB1 or NEU1

47. (No1) (HMR_7417No1)
   H2O [lysosome] + keratan sulfate I, degradation product 33 [lysosome] + 0.000180766 prot_P15586 [extracellular] → keratan sulfate I, degradation product 34 [lysosome] + sulfate [lysosome]
   Genes: GNS

48. (arm) (arm_HMR_7419)
   H2O + keratan sulfate I, degradation product 34 → pmet_HMR_7419  (lysosome)
   Genes: HEXB or HEXD or HEXA

49. (arm) (arm_HMR_7418)
   2 H2O + keratan sulfate I, degradation product 33 → pmet_HMR_7418  (lysosome)
   Genes: HEXB or HEXD or HEXA

50. (arm) (arm_HMR_7420)
   H2O + keratan sulfate I, degradation product 35 → pmet_HMR_7420  (lysosome)
   Genes: CTSA or GALNS or GLB1 or NEU1

51. (No1) (HMR_7421No1)
   H2O [lysosome] + keratan sulfate I, degradation product 36 [lysosome] + 0.000180766 prot_P15586 [extracellular] → keratan sulfate I, degradation product 37 [lysosome] + sulfate [lysosome]
   Genes: GNS

52. (arm) (arm_HMR_7422)
   H2O + keratan sulfate I, degradation product 37 → pmet_HMR_7422  (lysosome)
   Genes: HEXB or HEXD or HEXA

53. (arm) (arm_HMR_7423)
   2 H2O + keratan sulfate I, degradation product 36 → pmet_HMR_7423  (lysosome)
   Genes: HEXB or HEXD or HEXA

54. (arm) (arm_HMR_7424)
   H2O + keratan sulfate I, degradation product 38 → pmet_HMR_7424  (lysosome)
   Genes: CTSA or GALNS or GLB1 or NEU1

55. (arm) (arm_HMR_7425)
   H2O + keratan sulfate I, degradation product 39 → pmet_HMR_7425  (lysosome)
   Genes: HEXB or HEXD or HEXA

56. (arm) (arm_HMR_7426)
   H2O + keratan sulfate I, degradation product 40 → pmet_HMR_7426  (lysosome)
   Genes: CTSA or GALNS or GLB1 or NEU1

57. (arm) (arm_HMR_7427)
   H2O + keratan sulfate I, degradation product 41 → pmet_HMR_7427  (lysosome)
   Genes: HEXB or HEXD or HEXA

58. (arm) (arm_HMR_7455)
   H2O + keratan sulfate II (core 2-linked) → pmet_HMR_7455  (lysosome)
   Genes: CTSA or GALNS or GLB1 or NEU1

59. (arm) (arm_HMR_7456)
   H2O + keratan sulfate II (core 2-linked), degradation product 1 → pmet_HMR_7456  (lysosome)
   Genes: CTSA or GALNS or GLB1 or NEU1

60. (arm) (arm_HMR_7457)
   2 H2O + keratan sulfate II (core 2-linked), degradation product 2 → pmet_HMR_7457  (lysosome)
   Genes: CTSA or GALNS or GLB1 or NEU1

61. (No1) (HMR_7458No1)
   H2O [lysosome] + keratan sulfate II (core 2-linked), degradation product 3 [lysosome] + 0.000180766 prot_P15586 [extracellular] → keratan sulfate II (core 2-linked), degradation product 4 [lysosome] + sulfate [lysosome]
   Genes: GNS

62. (arm) (arm_HMR_7460)
   H2O + keratan sulfate II (core 2-linked), degradation product 4 → pmet_HMR_7460  (lysosome)
   Genes: HEXB or HEXD or HEXA

63. (arm) (arm_HMR_7459)
   2 H2O + keratan sulfate II (core 2-linked), degradation product 3 → pmet_HMR_7459  (lysosome)
   Genes: HEXB or HEXD or HEXA

64. (arm) (arm_HMR_7461)
   H2O + keratan sulfate II (core 2-linked), degradation product 5 → pmet_HMR_7461  (lysosome)
   Genes: CTSA or GALNS or GLB1 or NEU1

65. (arm) (arm_HMR_7462)
   2 H2O + keratan sulfate II (core 2-linked), degradation product 6 → pmet_HMR_7462  (lysosome)
   Genes: HEXB or HEXD or HEXA

66. (No1) (HMR_7463No1)
   H2O [lysosome] + keratan sulfate II (core 2-linked), degradation product 6 [lysosome] + 0.000180766 prot_P15586 [extracellular] → keratan sulfate II (core 2-linked), degradation product 7 [lysosome] + sulfate [lysosome]
   Genes: GNS

67. (arm) (arm_HMR_7464)
   H2O + keratan sulfate II (core 2-linked), degradation product 7 → pmet_HMR_7464  (lysosome)
   Genes: HEXB or HEXD or HEXA

68. (arm) (arm_HMR_7465)
   H2O + keratan sulfate II (core 2-linked), degradation product 8 → pmet_HMR_7465  (lysosome)
   Genes: CTSA or GALNS or GLB1 or NEU1

69. (arm) (arm_HMR_7466)
   H2O + keratan sulfate II (core 2-linked), degradation product 9 → pmet_HMR_7466  (lysosome)
   Genes: HEXB or HEXD or HEXA

70. (arm) (arm_HMR_7467)
   F1alpha + H2O → pmet_HMR_7467  (lysosome)
   Genes: CTSA or GALNS or GLB1 or NEU1

71. (arm) (arm_HMR_7484)
   H2O + keratan sulfate II (core 4-linked) → pmet_HMR_7484  (lysosome)
   Genes: CTSA or GALNS or GLB1 or NEU1

72. (arm) (arm_HMR_7485)
   H2O + keratan sulfate II (core 4-linked), degradation product 1 → pmet_HMR_7485  (lysosome)
   Genes: CTSA or GALNS or GLB1 or NEU1

73. (arm) (arm_HMR_7486)
   2 H2O + keratan sulfate II (core 4-linked), degradation product 2 → pmet_HMR_7486  (lysosome)
   Genes: CTSA or GALNS or GLB1 or NEU1

74. (No1) (HMR_7487No1)
   H2O [lysosome] + keratan sulfate II (core 4-linked), degradation product 3 [lysosome] + 0.000180766 prot_P15586 [extracellular] → keratan sulfate II (core 4-linked), degradation product 4 [lysosome] + sulfate [lysosome]
   Genes: GNS

75. (arm) (arm_HMR_7489)
   2 H2O + keratan sulfate II (core 4-linked), degradation product 4 → pmet_HMR_7489  (lysosome)
   Genes: HEXB or HEXD or HEXA

76. (arm) (arm_HMR_7488)
   3 H2O + keratan sulfate II (core 4-linked), degradation product 3 → pmet_HMR_7488  (lysosome)
   Genes: HEXB or HEXD or HEXA